One subsystem of iJN1463 (areias03/tmCOM), a genome-scale metabolic model of an organism or community that the file does not name: 75 reactions.
The model file names no subsystems; reactions are grouped by the subsystem or pathway that their identifiers have in BiGG, VMH, KEGG or MetaCyc, so a group may be only a fragment of its pathway.

1. Aerobactin reductase
   2 Aerobactin + FADH2 => 2 Aerobactin minus Fe3 + FAD + 2 Fe2+ + 2 H+  (cytosol)

2. Aerobactin secretion (to periplasm)
   Aerobactin minus Fe3 [cytosol] + H+ [periplasm] => Aerobactin minus Fe3 [periplasm] + H+ [cytosol]

3. Iron (Fe+2) transport out via proton antiport (periplasm)
   Fe2+ [cytosol] + H+ [periplasm] => Fe2+ [periplasm] + H+ [cytosol]

4. Ferroxidase, EC 1.16.3.1
   4 Fe2+ + 4 H+ + O2 => 4 Iron (Fe3+) + 2 H2O  (periplasm)

5. Iron (III) transport via ABC system (periplasm to cytoplasm), EC 3.6.3.30
   ATP C10H12N5O13P3 [cytosol] + Iron (Fe3+) [periplasm] + H2O [cytosol] => ADP C10H12N5O10P2 [cytosol] + Iron (Fe3+) [cytosol] + H+ [cytosol] + Phosphate [cytosol]

6. Aerobactin reductase
   2 Aerobactin + Reduced FMN => 2 Aerobactin minus Fe3 + 2 Fe2+ + FMN C17H19N4O9P + 2 H+  (cytosol)

7. Aerobactin Fe-loading reaction (spontaneous)
   Aerobactin minus Fe3 + Iron (Fe3+) => Aerobactin  (extracellular space)

8. Calcium / sodium antiporter (1:1)
   Calcium [cytosol] + Sodium [periplasm] <=> Calcium [periplasm] + Sodium [cytosol]

9. FMNH2-dependent monooxygenase, EC 1.14.14.5
   Reduced FMN + Isethionic acid + O2 => FMN C17H19N4O9P + Glycolaldehyde + H2O + H+ + Sulfite  (cytosol)

10. FMNH2-dependent monooxygenase (methanesulfonate), EC 1.14.14.34, 1.14.14.5, 1.14.14.
   Reduced FMN + Methanesulfonate + O2 => Formaldehyde + FMN C17H19N4O9P + H2O + H+ + Sulfite  (cytosol)

11. FMNH2-dependent monooxygenase (ethanesulfonate)
   Ethanesulfonate + Reduced FMN + O2 => Acetaldehyde + FMN C17H19N4O9P + H2O + H+ + Sulfite  (cytosol)

12. FMNH2-dependent monooxygenase (butanesulfonate), EC 1.14.14.5
   Butanesulfonate + Reduced FMN + O2 => Butanal C4H8O + FMN C17H19N4O9P + H2O + H+ + Sulfite  (cytosol)

13. FMNH2-dependent monooxygenase (sulfoacetate)
   Reduced FMN + O2 + Sulfoacetate => FMN C17H19N4O9P + Glyoxylate + H2O + H+ + Sulfite  (cytosol)

14. Iron transport from ferric-dicitrate via ABC system (periplasm)
   ATP C10H12N5O13P3 [cytosol] + Fe(III)dicitrate [periplasm] + H2O [cytosol] => ADP C10H12N5O10P2 [cytosol] + 2 Citrate [cytosol] + Iron (Fe3+) [cytosol] + H+ [cytosol] + Phosphate [cytosol]

15. Ferrichrome transport via ABC system (periplasm), EC 3.6.3.34
   ATP C10H12N5O13P3 [cytosol] + Ferrichrome [periplasm] + H2O [cytosol] => ADP C10H12N5O10P2 [cytosol] + Ferrichrome [cytosol] + H+ [cytosol] + Phosphate [cytosol]

16. Ferrichrome reductase
   FADH2 + 2 Ferrichrome => FAD + 2 Fe2+ + 2 Ferrichrome minus Fe(III) + 2 H+  (cytosol)

17. Ferrichrome (minus Fe) secretion (to periplasm)
   Ferrichrome minus Fe(III) [cytosol] + H+ [periplasm] => Ferrichrome minus Fe(III) [periplasm] + H+ [cytosol]

18. Ferrichrome (minus Fe) secretion (to extracellular)
   Ferrichrome minus Fe(III) [periplasm] + H+ [periplasm] => Ferrichrome minus Fe(III) [extracellular space] + H+ [cytosol]

19. Ferrichrome Fe(III)-loading reaction (spontaneous)
   Iron (Fe3+) + Ferrichrome minus Fe(III) => Ferrichrome  (extracellular space)

20. Ferrichrome reductase
   2 Ferrichrome + Reduced FMN => 2 Fe2+ + 2 Ferrichrome minus Fe(III) + FMN C17H19N4O9P + 2 H+  (cytosol)

21. Fe-enterobactin transport via ABC system (periplasm), EC 3.6.3.34
   ATP C10H12N5O13P3 [cytosol] + Fe-enterobactin [periplasm] + H2O [cytosol] => ADP C10H12N5O10P2 [cytosol] + Fe-enterobactin [cytosol] + H+ [cytosol] + Phosphate [cytosol]

22. Fe-enterobactin reduction (Fe(III)-unloading)
   FADH2 + 2 Fe-enterobactin => 2 Enterochelin + FAD + 2 Fe2+ + 2 H+  (cytosol)

23. Fe-enterobactin reduction (Fe(III)-unloading)
   2 Fe-enterobactin + Reduced FMN => 2 Enterochelin + 2 Fe2+ + FMN C17H19N4O9P + 2 H+  (cytosol)

24. Enterochelin transport (secretion periplasm)
   Enterochelin [periplasm] + H+ [periplasm] => Enterochelin [extracellular space] + H+ [cytosol]

25. Enterobactin Fe(III) binding (spontaneous)
   Enterochelin + Iron (Fe3+) => Fe-enterobactin  (extracellular space)

26. Ferroxamine transport via ABC system (periplasm)
   ATP C10H12N5O13P3 [cytosol] + Generic ferrioxamine-Fe-III [periplasm] + H2O [cytosol] => ADP C10H12N5O10P2 [cytosol] + Generic ferrioxamine-Fe-III [cytosol] + H+ [cytosol] + Phosphate [cytosol]

27. Ferroxamine reductase
   FADH2 + 2 Generic ferrioxamine-Fe-III => FAD + 2 Fe2+ + 2 Ferroxamine minus Fe(3) + 2 H+  (cytosol)

28. Ferroxamine (minus Fe3) secretion (to periplasm)
   Ferroxamine minus Fe(3) [cytosol] + H+ [periplasm] => Ferroxamine minus Fe(3) [periplasm] + H+ [cytosol]

29. Ferroxamine (minus Fe3) secretion (to extracellular)
   Ferroxamine minus Fe(3) [periplasm] + H+ [periplasm] => Ferroxamine minus Fe(3) [extracellular space] + H+ [cytosol]

30. Ferroxamine Fe3-loading reaction (spontaneous)
   Iron (Fe3+) + Ferroxamine minus Fe(3) => Generic ferrioxamine-Fe-III  (extracellular space)

31. Ferroxamine reductase
   2 Generic ferrioxamine-Fe-III + Reduced FMN => 2 Fe2+ + 2 Ferroxamine minus Fe(3) + FMN C17H19N4O9P + 2 H+  (cytosol)

32. Hydrogen sulfide oxidation
   Hydrogen sulfide + 2 O2 => 2 H+ + Sulfate  (cytosol)

33. Mercury (Hg+2) transport out via proton antiport (periplasm)
   H+ [periplasm] + Mercury charged 2 Hg [cytosol] => H+ [cytosol] + Mercury charged 2 Hg [periplasm]

34. Magnesium (+2) transport in via diffusion
   Magnesium [periplasm] => Magnesium [cytosol]

35. Magnesium (Mg+2) ABC transporter (ubtake, periplasm), EC 3.6.3.2
   ATP C10H12N5O13P3 [cytosol] + H2O [cytosol] + Magnesium [periplasm] => ADP C10H12N5O10P2 [cytosol] + H+ [cytosol] + Magnesium [cytosol] + Phosphate [cytosol]

36. Molybdate transport via ABC system (periplasm), EC 3.6.3.29
   ATP C10H12N5O13P3 [cytosol] + H2O [cytosol] + Molybdate [periplasm] => ADP C10H12N5O10P2 [cytosol] + H+ [cytosol] + Molybdate [cytosol] + Phosphate [cytosol]

37. Sodium proton antiporter (H:NA is 1.5) (periplasm)
   3 H+ [periplasm] + 2 Sodium [cytosol] => 3 H+ [cytosol] + 2 Sodium [periplasm]

38. Sodium proton antiporter (H:NA is 2) (periplasm)
   2 H+ [periplasm] + Sodium [cytosol] => 2 H+ [cytosol] + Sodium [periplasm]

39. Ammonia reversible transport (periplasm)
   Ammonium [periplasm] <=> Ammonium [cytosol]

40. Nitrite transport in via proton symport, reversible (periplasm)
   H+ [periplasm] + Nitrite [periplasm] <=> H+ [cytosol] + Nitrite [cytosol]

41. NO transport (diffusion)
   Nitric oxide [periplasm] <=> Nitric oxide [cytosol]

42. O2 transport via diffusion (periplasm)
   O2 [periplasm] <=> O2 [cytosol]

43. Phosphate reversible transport via symport (periplasm)
   H+ [periplasm] + Phosphate [periplasm] <=> H+ [cytosol] + Phosphate [cytosol]

44. Phosphate transport via ABC system (uptake, periplasm), EC 3.6.3.27
   ATP C10H12N5O13P3 [cytosol] + H2O [cytosol] + Phosphate [periplasm] => ADP C10H12N5O10P2 [cytosol] + H+ [cytosol] + 2 Phosphate [cytosol]

45. Selenatenate transport via ABC system (periplasm)
   ATP C10H12N5O13P3 [cytosol] + H2O [cytosol] + Selenate [periplasm] => ADP C10H12N5O10P2 [cytosol] + H+ [cytosol] + Phosphate [cytosol] + Selenate [cytosol]

46. SO2 transport via diffusion (periplasm)
   Sulfur dioxide [periplasm] <=> Sulfur dioxide [cytosol]

47. Sulfate transport in via proton symport (periplasm to cytoplasm)
   H+ [periplasm] + Sulfate [periplasm] => H+ [cytosol] + Sulfate [cytosol]

48. Sulfate transport via ABC system (periplasm), EC 3.6.3.25
   ATP C10H12N5O13P3 [cytosol] + H2O [cytosol] + Sulfate [periplasm] => ADP C10H12N5O10P2 [cytosol] + H+ [cytosol] + Phosphate [cytosol] + Sulfate [cytosol]

49. Thiosulfate transport via ABC system (periplasm), EC 3.6.3.25
   ATP C10H12N5O13P3 [cytosol] + H2O [cytosol] + Thiosulfate [periplasm] => ADP C10H12N5O10P2 [cytosol] + H+ [cytosol] + Phosphate [cytosol] + Thiosulfate [cytosol]

50. Tungstate transport via ABC system (periplasm), EC 3.6.3.55
   ATP C10H12N5O13P3 [cytosol] + H2O [cytosol] + Tungstate [periplasm] => ADP C10H12N5O10P2 [cytosol] + H+ [cytosol] + Phosphate [cytosol] + Tungstate [cytosol]

51. Silver transport out via proton antiport
   Silver [cytosol] + H+ [extracellular space] => Silver [extracellular space] + H+ [cytosol]

52. Chloride transport out via proton antiport (2:1) (periplasm)
   2 Chloride [periplasm] + H+ [cytosol] => 2 Chloride [cytosol] + H+ [periplasm]

53. Cadmium (Cd+2) ABC transporter (periplasm), EC 3.6.3.3, 3.6.3.46
   ATP C10H12N5O13P3 [cytosol] + Cadmium [cytosol] + H2O [cytosol] => ADP C10H12N5O10P2 [cytosol] + Cadmium [periplasm] + H+ [cytosol] + Phosphate [cytosol]

54. Cadmium (+2) transport in via permease (no H+)
   Cadmium [periplasm] => Cadmium [cytosol]

55. Cadmium (Cd+2) transport out via proton antiport (periplasm)
   Cadmium [cytosol] + H+ [periplasm] => Cadmium [periplasm] + H+ [cytosol]

56. Copper (Cu+2) ABC transporter (periplasm), EC 3.6.3, 3.6.3.4
   ATP C10H12N5O13P3 [cytosol] + Copper [cytosol] + H2O [cytosol] => ADP C10H12N5O10P2 [cytosol] + Copper [periplasm] + H+ [cytosol] + Phosphate [cytosol]

57. Copper transport in via permease (no H+)
   Copper [periplasm] => Copper [cytosol]

58. Potassium ABC transporter (periplasm), EC 3.6.3.10, 3.6.3.12
   ATP C10H12N5O13P3 [cytosol] + H2O [cytosol] + Potassium [periplasm] => ADP C10H12N5O10P2 [cytosol] + H+ [cytosol] + Potassium [cytosol] + Phosphate [cytosol]

59. Potassium transport out via proton antiport (periplasm)
   H+ [periplasm] + Potassium [cytosol] => H+ [cytosol] + Potassium [periplasm]

60. Potassium transport in via proton symport (periplasm)
   H+ [periplasm] + Potassium [periplasm] => H+ [cytosol] + Potassium [cytosol]

61. Manganese (Mn+2) transport out via proton antiport (periplasm)
   H+ [periplasm] + Manganese [cytosol] => H+ [cytosol] + Manganese [periplasm]

62. Manganese Mn2 transport via ABC system periplasm, EC 3.6.3.35
   ATP C10H12N5O13P3 [cytosol] + H2O [cytosol] + Manganese [periplasm] => ADP C10H12N5O10P2 [cytosol] + H+ [cytosol] + Manganese [cytosol] + Phosphate [cytosol]

63. Nickle (Ni+2) transport out via proton antiport (periplasm)
   H+ [periplasm] + Nickel [cytosol] => H+ [cytosol] + Nickel [periplasm]

64. Nickel (+2) transport in via permease (no H+)
   Nickel [periplasm] => Nickel [cytosol]

65. Nickle (Ni+2) ABC transporter (periplasm), EC 3.6.3.24
   ATP C10H12N5O13P3 [cytosol] + H2O [cytosol] + Nickel [cytosol] => ADP C10H12N5O10P2 [cytosol] + H+ [cytosol] + Nickel [periplasm] + Phosphate [cytosol]

66. Nickel transport via ABC system (uptake, periplasm), EC 3.6.3.24
   ATP C10H12N5O13P3 [cytosol] + H2O [cytosol] + Nickel [periplasm] => ADP C10H12N5O10P2 [cytosol] + H+ [cytosol] + Nickel [cytosol] + Phosphate [cytosol]

67. Selenate glutathione reductase
   4 Reduced glutathione + 2 H+ + Selenite => Selenodiglutathione + Oxidized glutathione + 3 H2O  (cytosol)

68. Selenate glutathione reductase II
   Selenodiglutathione + H+ + NADPH => Glutathiolselenolate + Reduced glutathione + NADP+  (cytosol)

69. Selenate glutathione reductase III
   Glutathiolselenolate + NADPH => Reduced glutathione + NADP+ + Selenide  (cytosol)

70. Arsenate reductase, EC 1.20.4.1
   Arsenate + 2 Reduced glutathione => Arsenite + Oxidized glutathione + H2O  (cytosol)

71. Zinc (Zn+2) ABC transporter, efflux (periplasm), EC 3.6.3.5
   ATP C10H12N5O13P3 [cytosol] + H2O [cytosol] + Zinc [cytosol] => ADP C10H12N5O10P2 [cytosol] + H+ [cytosol] + Phosphate [cytosol] + Zinc [periplasm]

72. Zinc (Zn+2) transport via ABC system (periplasm), EC 3.6.3.5
   ATP C10H12N5O13P3 [cytosol] + H2O [cytosol] + Zinc [periplasm] => ADP C10H12N5O10P2 [cytosol] + H+ [cytosol] + Phosphate [cytosol] + Zinc [cytosol]

73. Zinc (Zn+2) transport out via proton antiport (periplasm)
   H+ [periplasm] + Zinc [cytosol] => H+ [cytosol] + Zinc [periplasm]

74. Cobalt (Co+2) transport out via proton antiport (periplasm)
   Co2+ [cytosol] + H+ [periplasm] => Co2+ [periplasm] + H+ [cytosol]

75. Cobalt transport in via permease (no H+)
   Co2+ [periplasm] => Co2+ [cytosol]

Subsystem: Inorganic Ion Transport and Metabolism